Ubiquinone and other terpenoid-quinone biosynthesis in Streptococcus mutans 21
Subsystem of AGORA2 Streptococcus mutans 21, a genome-scale metabolic model of Streptococcus mutans 21, version 2.01. It holds 16 reactions and 2 genes.

- 2-Demethylmenaquinone 8 + S-Adenosyl-L-methionine <=> S-Adenosyl-L-homocysteine + H+ + Menaquinone 8 in the cytosol. S-adenosylmethione:2-demthylmenaquinone methyltransferase (menaquinone 8), encoded by 857112.3.299.peg or 857112.3.301.peg. MetaNetX MNXR68360.
- chorismate => 4-hydroxybenzoate + Pyruvate in the cytosol. Chorismate pyruvate lyase (EC 4.1.3.40), no gene assigned. MetaNetX MNXR1161.
- 4-hydroxybenzoate + all-trans-Octaprenyl diphosphate => 3-Octaprenyl-4-hydroxybenzoate + Diphosphate in the cytosol. Hydroxybenzoate octaprenyltransferase (EC 2.5.1.39), no gene assigned. MetaNetX MNXR55621.
- 3-Octaprenyl-4-hydroxybenzoate + H+ => 2-Octaprenylphenol + CO2 in the cytosol. Octaprenyl-hydroxybenzoate decarboxylase (EC 4.1.1.-), no gene assigned. MetaNetX MNXR3978.
- 2-Octaprenylphenol + 2 ATP + 3 H2O + NAD+ => 2-Octaprenyl-6-hydroxyphenol + 2 ADP + 3 H+ + NADH + 2 phosphate in the cytosol. 2-Octaprenylphenol hydroxylase (anaerobic), no gene assigned. MetaNetX MNXR3981.
- 2-Octaprenyl-6-hydroxyphenol + S-Adenosyl-L-methionine => 2-Octaprenyl-6-methoxyphenol + S-Adenosyl-L-homocysteine + H+ in the cytosol. 2-octaprenyl-6-hydroxyphenol methylase (EC 2.1.1.222, 2.1.1.64), no gene assigned. MetaNetX MNXR3953.
- 2-Octaprenyl-6-methoxyphenol + 2 ATP + 3 H2O + NAD+ => 2-Octaprenyl-6-methoxy-1,4-benzoquinol + 2 ADP + 3 H+ + NADH + 2 phosphate in the cytosol. 2-octaprenyl-6-methoxyphenol hydroxylase (anaerobic) (EC 1.14.13.-), no gene assigned.
- 2-Octaprenyl-6-methoxy-1,4-benzoquinol + S-Adenosyl-L-methionine => 2-Octaprenyl-3-methyl-6-methoxy- 1,4-benzoquinol + S-Adenosyl-L-homocysteine + H+ in the cytosol. 2-Octaprenyl-6-methoxy-benzoquinol methylase (EC 2.1.1.201), no gene assigned. MetaNetX MNXR69584.
- 2-Octaprenyl-3-methyl-6-methoxy- 1,4-benzoquinol + 2 ATP + 3 H2O + NAD+ => 2-Octaprenyl-3-methyl-5-hydroxy-6-methoxy-1,4-benzoquinol + 2 ADP + 3 H+ + NADH + 2 phosphate in the cytosol. 2-Octaprenyl-3-methyl-6-methoxy-1,4-benzoquinol hydroxylase (anaerobic) (EC 1.14.13.-), no gene assigned. MetaNetX MNXR69587.
- 2-Octaprenyl-3-methyl-5-hydroxy-6-methoxy-1,4-benzoquinol + S-Adenosyl-L-methionine => S-Adenosyl-L-homocysteine + H+ + Ubiquinol-8 in the cytosol. 3-Dimethylubiquinonol 3-methyltransferase (EC 2.1.1.64), no gene assigned. MetaNetX MNXR1632.
- 2-Oxoglutarate + H+ + Isochorismate <=> 2-Succinyl-6-hydroxy-2,4-cyclohexadiene-1-carboxylate + CO2 + Pyruvate in the cytosol. 2 succinyl 6 hydroxy 2 4 cyclohexadiene 1 carboxylate synthase (EC 4.2.99.20, 2.2.1.9), no gene assigned. MetaNetX MNXR27537.
- 2-Succinyl-6-hydroxy-2,4-cyclohexadiene-1-carboxylate => H2O + o-Succinylbenzoate in the cytosol. O-succinylbenzoate-CoA synthase (EC 4.2.1.-), no gene assigned. MetaNetX MNXR4945.
- ATP + CoA + o-Succinylbenzoate => AMP + Diphosphate + O-Succinylbenzoyl-CoA in the cytosol. o-succinylbenzoate-CoA ligase (EC 6.2.1.26), no gene assigned. MetaNetX MNXR4944.
- O-Succinylbenzoyl-CoA => CoA + 1,4-Dihydroxy-2-naphthoate in the cytosol. naphthoate synthase (EC 4.1.3.36), no gene assigned. MetaNetX MNXR3857.
- 1,4-Dihydroxy-2-naphthoate + H+ + all-trans-Octaprenyl diphosphate => 2-Demethylmenaquinol 8 + CO2 + Diphosphate in the cytosol. 1,4-dihydroxy-2-naphthoate octaprenyltransferase (EC 2.5.1.74), no gene assigned. MetaNetX MNXR55224.
- chorismate <=> Isochorismate in the cytosol. isochorismate synthase (EC 5.4.99.6), no gene assigned. MetaNetX MNXR3070.

Genes: 857112.3.299.peg, 857112.3.301.peg